One subsystem of Oscillatoria-nigro-viridis (paromita98/RECONSTRUCTION-OF-GENOME-SCALE-METABOLIC-MODEL), a genome-scale metabolic model of an organism or community that the file does not name: 14 reactions.

1. chitobiose N-acetylglucosaminohydrolase, EC 3.2.1.52, 3.2.1.29, 3.2.1.30
   H2O + Chitobiose -> 2 N-Acetyl-D-glucosamine  (cytosol)
   KEGG R00022, R06141; MetaNetX MNXR95628

2. beta-D-Galactosyl-1,4-beta-D-glucosylceramide N-acetylhexosaminohydrolase, EC 3.2.1.52, 3.2.1.29, 3.2.1.30
   H2O + GA2 -> N-Acetyl-D-chondrosamine + LacCer  (cytosol)
   KEGG R03492, R06001; MetaNetX MNXR108207

3. N-Acetylmuramoyl-Ala amidohydrolase, EC 3.5.1.28, 3.4.19.10
   H2O + N-Acetylmuramoyl-Ala <-> L-Alanine + N-Acetyl-D-muramoate  (cytosol)

4. Trihexosylceramide N-acetylhexosaminohydrolase, EC 3.2.1.52, 3.2.1.29, 3.2.1.30
   H2O + Globoside -> N-Acetyl-D-chondrosamine + Trihexosylceramide  (cytosol)
   KEGG R04184, R05963; MetaNetX MNXR108717

5. N-Acetyl-D-galactosaminyl-(N-acetylneuraminyl)-D-galactosyl-D- glucosylceramide N-acetylhexosaminohydrolase, EC 3.2.1.52, 3.2.1.29, 3.2.1.30
   H2O + GM2 -> N-Acetyl-D-chondrosamine + GM3  (cytosol)
   KEGG R04586, R06004; MetaNetX MNXR108983

6. murein L,D-carboxypeptidase (murein5px4p) (periplasm), EC 3.4.17.13
   H2O + two disacharide linked murein units, pentapeptide crosslinked tetrapeptide (A2pm->D-ala) (middle of chain) <-> Ala-Ala + two disacharide linked murein units, tripeptide crosslinked tetrapeptide (A2pm->D-ala) (middle of chain)  (cytosol)

7. murein L,D-carboxypeptidase (murein5p5p) (periplasm), EC 3.4.17.13
   H2O + two linked disacharide pentapeptide murein units (uncrosslinked, middle of chain) <-> Ala-Ala + two linked disacharide pentapeptide and tripeptide murein units (uncrosslinked, middle of chain)  (cytosol)

8. murein L,D-carboxypeptidase (murein4p4p) (periplasm), EC 3.4.17.13
   H2O + two linked disacharide tetrapeptide murein units (uncrosslinked, middle of chain) <-> D-Alanine + two linked disacharide tetrapeptide and tripeptide murein units (uncrosslinked, middle of chain)  (cytosol)

9. murein L,D-carboxypeptidase (murein4p3p) (periplasm), EC 3.4.17.13
   H2O + two linked disacharide tetrapeptide and tripeptide murein units (uncrosslinked, middle of chain) <-> D-Alanine + two linked disacharide tripeptide murein units (uncrosslinked, middle of chain)  (cytosol)

10. murein L,D-carboxypeptidase (murein5px3p) (periplasm), EC 3.4.17.13
   H2O + two disacharide linked murein units, pentapeptide corsslinked tripeptide (A2pm->A2pm) (middle of chain) -> Ala-Ala + two disacharide linked murein units, tripeptide crosslinked tripeptide (A2pm->A2pm) (middle of chain)  (cytosol)

11. chitobiose N-acetylglucosaminohydrolase, EC 3.2.1.52, 3.2.1.29, 3.2.1.30
   H2O + Chitobiose -> 2 N-Acetyl-beta-D-glucosamine  (cytosol)

12. beta-D-Galactosyl-1,4-beta-D-glucosylceramide N-acetylhexosaminohydrolase, EC 3.2.1.52, 3.2.1.29, 3.2.1.30
   H2O + GA2 -> LacCer + N-Acetyl-beta-D-galactosamine  (cytosol)

13. Trihexosylceramide N-acetylhexosaminohydrolase, EC 3.2.1.52, 3.2.1.29, 3.2.1.30
   H2O + Globoside -> Trihexosylceramide + N-Acetyl-beta-D-galactosamine  (cytosol)

14. N-Acetyl-D-galactosaminyl-(N-acetylneuraminyl)-D-galactosyl-D- glucosylceramide N-acetylhexosaminohydrolase, EC 3.2.1.52, 3.2.1.29, 3.2.1.30
   H2O + GM2 -> GM3 + N-Acetyl-beta-D-galactosamine  (cytosol)

Subsystem: peptidoglycan recycling II